iMM904 (lolmomarchal/BMI_206_project): Reactions with no subsystem
Organism: Saccharomyces cerevisiae S288C
1 reaction.

reaction | equation | compartment | EC | gene rule | PMID
BIOMASS_SC5_notrace: Biomass reaction | 1.1348 1 3 beta D Glucan + 0.4588 L-alanine + 0.046 adenosine 5'-monophosphate(2-) + 0.1607 L-argininium(1+) + 0.1017 L-asparagine + 0.2975 L-aspartate(1-) + 59.276 ATP(4-) + 0.0447 cytidine 5'-monophosphate(2-) + 0.0066 L-cysteine zwitterion + 0.0036 2'-deoxyadenosine 5'-monophosphate(2-) + 0.0024 2'-deoxycytosine 5'-monophosphate(2-) + 0.0024 2'-deoxyguanosine 5'-monophosphate(2-) + 0.0036 dTMP(2-) + 0.0007 ergosterol + 0.1054 L-glutamine + 0.3018 L-glutamate(1-) + 0.2904 glycine + 0.5185 Glycogen + 0.046 guanosine 5'-monophosphate(2-) + 59.276 H2O + 0.0663 L-histidine zwitterion + 0.1927 L-isoleucine zwitterion + 0.2964 L-leucine zwitterion + 0.2862 L-lysinium(1+) + 0.8079 Mannan + 0.0507 L-methionine + 6e-06 Phosphatidate yeast specific + 6e-05 Phosphatidylcholine yeast specific + 4.5e-05 Phosphatidylethanolamine yeast specific + 0.1339 L-phenylalanine zwitterion + 0.1647 L-proline + 1.7e-05 Phosphatidylserine yeast specific + 5.3e-05 Phosphatidyl 1D myo inositol yeast specific + 0.00099 riboflavin + 0.1854 L-serine + 0.02 sulfate + 0.1914 L-threonine zwitterion + 0.0234 alpha,alpha-trehalose + 6.6e-05 Triglyceride yeast specific + 0.0284 L-tryptophan zwitterion + 0.102 L-tyrosine + 0.0599 uridine 5'-monophosphate(2-) + 0.2646 L-valine zwitterion + 0.0015 zymosterol => 59.276 ADP(3-) + 58.7 hydron + 59.305 phosphate | cytosol | - | - | -